Butanoate metabolism - Synechocystis sp. PCC 6803 PCC-N
KEGG pathway sys00650
Organism: Synechocystis sp. PCC 6803 PCC-N (Prokaryotes > Bacteria > Cyanobacteriota > Synechocystis)
Genes are placed on KEGG's reference pathway by orthology. The organism may not use every step.
Class: Metabolism > Carbohydrate metabolism

GABA (gamma-Aminobutyrate) shunt (module M00027, partly present)
1. L-Glutamate => 4-Aminobutanoate. L-Glutamate <=> 4-Aminobutanoate + CO2 (R00261, EC 4.1.1.15). Catalysed by glutamate decarboxylase: gad (SYNPCCN_0488).
2. 4-Aminobutanoate <=> Succinate semialdehyde. Reaction R01648 or R10178. No gene is listed for this step.
3. Succinate semialdehyde => Succinate. Succinate semialdehyde + NAD+ + H2O <=> Succinate + NADH + H+ (R00713, EC 1.2.1.16). Catalysed by succinate-semialdehyde dehydrogenase / glutarate-semialdehyde dehydrogenase: gabD (SYNPCCN_2124). Alternatively: Succinate semialdehyde + NADP+ + H2O <=> Succinate + NADPH + H+ (R00714, EC 1.2.1.16, 1.2.1.79). Catalysed by succinate-semialdehyde dehydrogenase / glutarate-semialdehyde dehydrogenase: gabD.

Further reactions
Acetyl-CoA <=> Acetoacetyl-CoA. 2 Acetyl-CoA <=> CoA + Acetoacetyl-CoA (R00238, EC 2.3.1.9). Catalysed by acetyl-CoA C-acetyltransferase: thl (SYNPCCN_1305).
Succinate <=> Fumarate. Quinone + Succinate <=> Hydroquinone + Fumarate (R02164, EC 1.3.5.1). Catalysed by succinate dehydrogenase flavoprotein subunit: frdA (SYNPCCN_0944); succinate dehydrogenase iron-sulfur subunit: sdhB (SYNPCCN_2569), sdhB (SYNPCCN_1194); succinate dehydrogenase cytochrome b subunit: hdrB (SYNPCCN_2455).
Pyruvate => (S)-2-Acetolactate. (S)-2-Acetolactate + CO2 <=> 2 Pyruvate (R00226, EC 2.2.1.6). Catalysed by acetolactate synthase I/II/III large subunit: ilvG (SYNPCCN_1400), ilvB (SYNPCCN_1407); acetolactate synthase I/III small subunit: ilvN (SYNPCCN_2310).
Pyruvate => Acetyl-CoA. 2 Reduced ferredoxin + Acetyl-CoA + CO2 + 2 H+ <=> 2 Oxidized ferredoxin + Pyruvate + CoA (R01196, EC 1.2.7.1). Catalysed by pyruvate-ferredoxin/flavodoxin oxidoreductase: nifJ (SYNPCCN_2809).
(R)-3-Hydroxybutanoyl-CoA <=> Acetoacetyl-CoA. (R)-3-Hydroxybutanoyl-CoA + NADP+ <=> Acetoacetyl-CoA + NADPH + H+ (R01977, EC 1.1.1.36). Catalysed by acetoacetyl-CoA reductase: fabG (SYNPCCN_1306).
(R)-3-Hydroxybutanoyl-CoA <=> Poly-beta-hydroxybutyrate. n (R)-3-Hydroxybutanoyl-CoA <=> Poly-beta-hydroxybutyrate + n CoA (R04254, EC 2.3.1.304). Catalysed by poly[(R)-3-hydroxyalkanoate] polymerase subunit PhaC: phbC (SYNPCCN_0855); poly[(R)-3-hydroxyalkanoate] polymerase subunit PhaE: slr1829 (SYNPCCN_0854).
